One subsystem of iCTH669 (maranasgroup/ctRBA), a genome-scale metabolic model of an organism or community that the file does not name: 8 reactions and 4 genes.
The model file names no subsystems; reactions are grouped by the subsystem or pathway that their identifiers have in BiGG, VMH, KEGG or MetaCyc, so a group may be only a fragment of its pathway.

1. Dihydropteroate synthase, EC 2.5.1.15
   ABEE_c + 6 hydroxymethyl dihydropterin c -> Dihydropteroate_c + H2O_c  (cytosol)
   Genes: GenBank_dihydropteroate_synthase_Clo1313_0168

2. GTP 7,8-8,9-dihydrolase Folate biosynthesis EC:3.5.4.16
   GTP_c + H2O_c -> Formamidopyrimidine nucleoside triphosphate  (cytosol)
   Genes: GenBank_GTP_cyclohydrolase_I_Clo1313_2876

3. Formamidopyrimidine nucleoside triphosphate 7,8-8,9-dihydrolase Folate biosynthesis EC:3.5.4.16
   Formamidopyrimidine nucleoside triphosphate + H2O_c -> 2,5-Diaminopyrimidine nucleoside triphosphate + Formate_c + H plus c  (cytosol)
   Genes: GenBank_GTP_cyclohydrolase_I_Clo1313_2876

4. 2,5-Diaminopyrimidine nucleoside triphosphate mutase, EC 3.5.4.16
   2,5-Diaminopyrimidine nucleoside triphosphate <-> 2,5-Diamino-6-(5'-triphosphoryl-3',4'-trihydroxy-2'-oxopentyl)- amino-4-oxopyrimidine  (cytosol)
   Genes: GenBank_GTP_cyclohydrolase_I_Clo1313_2876

5. 5,6,7,8-Tetrahydrofolate:NAD+ oxidoreductase, EC 1.5.1.3
   Folate_c + 2 H plus c + 2 NADH_c -> 2 NAD_c + Tetrahydrofolate_c  (cytosol)
   Genes: GenBank_dihydrofolate_reductase_region_Clo1313_1031

6. Dihydrofolate:NAD+ oxidoreductase, EC 1.5.1.3
   Dihydrofolate_c + NAD_c -> Folate_c + H plus c + NADH_c  (cytosol)
   Genes: GenBank_dihydrofolate_reductase_region_Clo1313_1031

7. 5,6,7,8-Tetrahydrofolate:NADP+ oxidoreductase, EC 1.5.1.3
   Folate_c + 2 H plus c + 2 NADPH_c -> 2 NADP_c + Tetrahydrofolate_c  (cytosol)
   Genes: GenBank_dipicolinate_synthase_subunit_A_Clo1313_1801 or GenBank_dihydrofolate_reductase_region_Clo1313_1031

8. 2-Amino-4-hydroxy-6-(erythro-1,2,3-trihydroxypropyl) dihydropteridine triphosphate 7,8-8,9-dihydrolase Folate biosynthesis EC:3.5.4.16
   7 8 Dihydroneopterin 3 triphosphate c + H2O_c -> 2,5-Diamino-6-(5'-triphosphoryl-3',4'-trihydroxy-2'-oxopentyl)- amino-4-oxopyrimidine  (cytosol)
   Genes: GenBank_GTP_cyclohydrolase_I_Clo1313_2876

Subsystem: Folate biosynthesis